One subsystem of agita_genomic (mishakula-group/Dechloromonas_agitata_GSM), a genome-scale metabolic model of an organism or community that the file does not name: 22 reactions and 5 genes.

1. Isopentenyl-diphosphate delta3-delta2-isomerase, EC 5.3.3.2
   Isopentenyldiphosphate-c0 <=> DMAPP-c0  (cytosol)

2. Isopentenyl phosphate isomerase, EC 5.3.3.2
   Isopentenyl phosphate <=> DMAP  (cytosol)

3. Acetyl-CoA:acetyl-CoA C-acetyltransferase, EC 2.3.1.9, 2.3.1.16
   2 Acetyl-CoA-c0 <=> CoA-c0 + Acetoacetyl-CoA-c0  (cytosol)
   Genes: NZ_KI912532_1_2087574_2088746 or NZ_KI912532_1_2268105_2269373 or NZ_KI912532_1_2276265_2277458 or NZ_KI912532_1_265185_263995 or NZ_KI912532_1_784448_785629

4. Succinyl-CoA:acetyl-CoA C-acyltransferase, EC 2.3.1.16
   CoA-c0 + 3-Oxoadipyl-CoA-c0 => Acetyl-CoA-c0 + Succinyl-CoA-c0  (cytosol)
   Genes: NZ_KI912532_1_2268105_2269373

5. acetyl-CoA:propanoyl-CoA 2-C-acetyltransferase, EC 2.3.1.16
   Acetyl-CoA-c0 + Propionyl-CoA-c0 <=> CoA-c0 + 2-Methylacetoacetyl-CoA-c0  (cytosol)
   Genes: NZ_KI912532_1_2268105_2269373

6. butanoyl-CoA:acetyl-CoA C-butanoyltransferase, EC 2.3.1.16
   Acetyl-CoA-c0 + Butyryl-CoA-c0 <=> CoA-c0 + 3-Oxohexanoyl-CoA-c0  (cytosol)
   Genes: NZ_KI912532_1_2268105_2269373

7. Octanoyl-CoA:acetyl-CoA C-acyltransferase, EC 2.3.1.16
   Acetyl-CoA-c0 + Octanoyl-CoA-c0 <=> CoA-c0 + 3-Oxodecanoyl-CoA-c0  (cytosol)
   Genes: NZ_KI912532_1_2268105_2269373

8. myristoyl-CoA:acetylCoA C-myristoyltransferase, EC 2.3.1.16
   Acetyl-CoA-c0 + Myristoyl-CoA-c0 <=> CoA-c0 + 3-Oxopalmitoyl-CoA-c0  (cytosol)
   Genes: NZ_KI912532_1_2268105_2269373

9. Decanoyl-CoA:acetyl-CoA C-acyltransferase, EC 2.3.1.16
   Acetyl-CoA-c0 + Decanoyl-CoA-c0 <=> CoA-c0 + 3-Oxododecanoyl-CoA-c0  (cytosol)
   Genes: NZ_KI912532_1_2268105_2269373

10. Hexanoyl-CoA:acetyl-CoA C-acyltransferase, EC 2.3.1.16
   Acetyl-CoA-c0 + Hexanoyl-CoA <=> CoA-c0 + 3-Oxooctanoyl-CoA-c0  (cytosol)
   Genes: NZ_KI912532_1_2268105_2269373

11. acetyl-CoA C-acyltransferase, putative / 3-ketoacyl-CoA thiolase, putative, EC 2.3.1.16
   CoA-c0 + 3alpha,7alpha-Dihydroxy-5beta-24-oxocholestanoyl-CoA => Propionyl-CoA-c0 + Chenodeoxyglycocholoyl-CoA  (cytosol)
   Genes: NZ_KI912532_1_2268105_2269373

12. rxn03796, EC 2.3.1.16
   CoA-c0 + Benzoyl acetyl-CoA <=> H+-c0 + Acetyl-CoA-c0 + Benzoyl-CoA-c0  (cytosol)
   Genes: NZ_KI912532_1_2268105_2269373

13. Acyl-CoA:acetyl-CoA C-acyltransferase, EC 2.3.1.16
   Acetyl-CoA-c0 + Acyl-CoA-c0 <=> CoA-c0 + 3-Oxoacyl-CoA-c0  (cytosol)
   Genes: NZ_KI912532_1_2268105_2269373

14. Lauroyl-CoA:acetyl-CoA C-acyltransferase, EC 2.3.1.16
   Acetyl-CoA-c0 + Lauroyl-CoA-c0 <=> CoA-c0 + 3-Oxotetradecanoyl-CoA-c0  (cytosol)
   Genes: NZ_KI912532_1_2268105_2269373

15. rxn07681, EC 2.3.1.16
   Acetyl-CoA-c0 + OPC6-CoA <=> CoA-c0 + 3-Oxo-OPC8-CoA  (cytosol)
   Genes: NZ_KI912532_1_2268105_2269373

16. rxn07685, EC 2.3.1.16
   Acetyl-CoA-c0 + OPC4-CoA <=> CoA-c0 + 3-Oxo-OPC6-CoA  (cytosol)
   Genes: NZ_KI912532_1_2268105_2269373

17. rxn07689, EC 2.3.1.16
   Acetyl-CoA-c0 + (+)-7-Isojasmonic acid CoA <=> CoA-c0 + 3-Oxo-OPC4-CoA  (cytosol)
   Genes: NZ_KI912532_1_2268105_2269373

18. rxn07727, EC 2.3.1.16
   Acetyl-CoA-c0 + (4Z,7Z,10Z,13Z,16Z,19Z)-Docosahexaenoyl-CoA <=> CoA-c0 + (6Z,9Z,12Z,15Z,18Z,21Z)-3-Oxotetracosahexa-6,9,12,15,18,21-enoyl-CoA  (cytosol)
   Genes: NZ_KI912532_1_2268105_2269373

19. rxn07743, EC 2.3.1.16
   Acetyl-CoA-c0 + (4Z,7Z,10Z,13Z,16Z)-Docosapentaenoyl-CoA <=> CoA-c0 + (6Z,9Z,12Z,15Z,18Z)-3-Oxotetracosapenta-6,9,12,15,18-enoyl-CoA  (cytosol)
   Genes: NZ_KI912532_1_2268105_2269373

20. 7-methyl-3-oxo-6-octenoyl-CoA:acetyl-CoA C-acyltransferase, EC 2.3.1.16
   CoA-c0 + 7-Methyl-3-oxo-6-octenoyl-CoA <=> Acetyl-CoA-c0 + 5-Methylhex-4-enoyl-CoA  (cytosol)
   Genes: NZ_KI912532_1_2268105_2269373

21. 3-methylcrotonyl-CoA:acetyl-CoA C-acyltransferase, EC 2.3.1.16
   CoA-c0 + 5-Methyl-3-oxo-4-hexenoyl-CoA <=> H+-c0 + Acetyl-CoA-c0 + Dimethylacryloyl-CoA-c0  (cytosol)
   Genes: NZ_KI912532_1_2268105_2269373

22. 3-ketoacyl-CoA thiolase, EC 2.3.1.16
   CoA-c0 + 3-Oxostearoyl-CoA-c0 => H+-c0 + Acetyl-CoA-c0 + Palmitoyl-CoA-c0  (cytosol)
   Genes: NZ_KI912532_1_2268105_2269373

Subsystem: mevalonate pathway II (archaea)